645463.57.PATRIC.KEGGprot.bhi (csbl/cdifficile_diet_interactions): Chlorocyclohexane and chlorobenzene degradation
Organism: an organism or community that the file does not name
7 reactions and 4 genes.
The model file names no subsystems; reactions are grouped by the subsystem or pathway that their identifiers have in BiGG, VMH, KEGG or MetaCyc, so a group may be only a fragment of its pathway.
Identifiers like pdx:Psed_0821 are KEGG genes, often of other species, which seem to stand in for this genome's matching genes.

1. rxn03691 (rxn03691_c), EC 5.5.1.1
   3-Chloro-cis,cis-muconate + H+ ⇌ Protoanemonin + CO2 + Cl-  (cytosol)
   Genes: pdx:Psed_0821

2. Chloroacetic acid halidohydrolase (rxn03599_c), EC 3.8.1.2, 3.8.1.3
   H2O + Chloroacetic acid ⇌ H+ + Cl- + Glycolate  (cytosol)
   Genes: cdc:CD196_1657

3. Protoanemonin lactonohydrolase (rxn03800_c), EC 3.1.1.45
   H2O + Protoanemonin ⇌ cis-Acetylacrylate + H+  (cytosol)
   Genes: pla:Plav_2252 or mgy:MGMSRv2__3679

4. 4-carboxymethylenebut-2-en-4-olide lactonohydrolase (rxn38509_c), EC 3.1.1.45
   trans-4-Carboxymethylenebut-2-en-4-olide + H2O ⇌ Maleylacetate + H+  (cytosol)
   Genes: pla:Plav_2252 or mgy:MGMSRv2__3679

5. 4-Carboxymethylenebut-2-en-4-olide lactonohydrolase (rxn38059_c), EC 3.1.1.45
   4-Carboxymethylenebut-2-en-4-olide + H2O ⇌ H+ + Maleylacetate  (cytosol)
   Genes: pla:Plav_2252 or mgy:MGMSRv2__3679

6. 4-carboxymethylenebut-2-en-4-olide lactonohydrolase (rxn04650_c), EC 3.1.1.45
   2,5-Dichloro-carboxymethylenebut-2-en-4-olide + H2O → 2,5-Dichloro-4-oxohex-2-enedioate + H+  (cytosol)
   Genes: pla:Plav_2252 or mgy:MGMSRv2__3679

7. 2,3,5-trichlorodienelactone lactonohydrolase (rxn15998_c), EC 3.1.1.45
   2,3,5-Trichlorodienelactone + H2O → 2,3,5-Trichloromaleylacetate + H+  (cytosol)
   Genes: pla:Plav_2252 or mgy:MGMSRv2__3679

Genes: pdx:Psed_0821, pla:Plav_2252, mgy:MGMSRv2__3679, cdc:CD196_1657